860.19 (emmamglass/PATHGENN): Benzoate degradation
Organism: Fusobacterium periodonticum
4 reactions and 4 genes.
The model file names no subsystems; reactions are grouped by the subsystem or pathway that their identifiers have in BiGG, VMH, KEGG or MetaCyc, so a group may be only a fragment of its pathway.
The model names genes by KEGG entries, such as fpei:C4N17_05130. These are probably homologs, not this organism's own genes.

1. (S)-3-Hydroxybutanoyl-CoA:NADP+ oxidoreductase (rxn34632_c), EC 1.1.1.157
   NADPH + H+ + Acetoacetyl-CoA <-> (S)-3-Hydroxybutyryl-CoA + NADP  (cytosol)
   Genes: fpei:C4N17_05130

2. Glutaconyl Coenzyme A Decarboxylase (rxn19825_c), EC 4.1.1.70, 7.2.4.e
   Glutaconyl-1-CoA + H+ -> CO2 + Crotonyl-CoA  (cytosol)
   Genes: fpei:C4N17_03505

3. 2,5-Dihydro-5-oxofuran-2-acetate lyase (decyclizing) (rxn15641_c), EC 5.5.1.1
   cis,cis-Muconate + H+ <-> (+)-Muconolactone  (cytosol)
   Genes: rer:RER_54220

4. 4-Carboxymuconolactone carboxy-lyase (rxn02483_c), EC 4.1.1.44
   4-Carboxymuconolactone + H+ -> 3-oxoadipate-enol-lactone + CO2  (cytosol)
   Genes: vbc:C5Q97_18630

Genes: fpei:C4N17_05130, fpei:C4N17_03505, rer:RER_54220, vbc:C5Q97_18630